One subsystem of Hyphomicrobium-nitrativorans (paromita98/RECONSTRUCTION-OF-GENOME-SCALE-METABOLIC-MODEL), a genome-scale metabolic model of Hyphomicrobium nitrativorans: 13 reactions and 16 genes.

- H+ + H2CO3 <=> CO2 + H2O in the cytosol. carbonate hydro-lyase (carbon-dioxide-forming) (EC 4.2.1.1), encoded by NC_022997_1_2106087_2107280 and NC_022997_1_3327119_3325878. KEGG R00132, R10092; MetaNetX MNXR100482.
- Malyl-CoA <=> Glyoxalate + Acetyl-CoA in the cytosol. (3S)-3-carboxy-3-hydroxypropanoyl-CoA glyoxylate-lyase (acetyl-CoA-forming) (EC 4.1.3.24), encoded by NC_022997_1_3287331_3288227. KEGG R00473; MetaNetX MNXR106546.
- Acetyl-CoA + carboxybiotin => Malonyl-CoA + BIOT in the cytosol. Acetyl-CoA carbon-dioxide ligase (EC 2.1.3.15), encoded by NC_022997_1_142739_143695 and NC_022997_1_3603463_3602609.
- NADP + CoA + 3-Oxopropanoate <=> H+ + NADPH + Malonyl-CoA in the cytosol. 3-oxopropanoate:NADP+ oxidoreductase (CoA-malonylating) (EC 1.2.1.18), encoded by NC_022997_1_2169738_2168290. KEGG R00740; MetaNetX MNXR106663.
- Acetyl-CoA + Carboxybiotin-carboxyl-carrier protein => Malonyl-CoA + Holo-[carboxylase] in the cytosol. Acetyl-CoA:carbon-dioxide ligase (ADP-forming) (EC 2.1.3.15), encoded by NC_022997_1_142739_143695 and NC_022997_1_3603463_3602609. KEGG R04386; MetaNetX MNXR95220.
- ATP + H2CO3 + Holo-[carboxylase] => H+ + ADP + Phosphate + Carboxybiotin-carboxyl-carrier protein in the cytosol. biotin-carboxyl-carrier-protein:carbon-dioxide ligase (ADP-forming) (EC 6.3.4.14), encoded by NC_022997_1_1104429_1105760 or NC_022997_1_1811331_1812785. KEGG R04385; MetaNetX MNXR96330.
- H+ + Glyoxalate + Propionyl-CoA <=> L-erythro-3-Methylmalyl-CoA in the cytosol. L-erythro-3-Methylmalyl-CoA glyoxylate-lyase (propanoyl-CoA-forming) (EC 4.1.3.24), encoded by NC_022997_1_3287331_3288227. KEGG R00934; MetaNetX MNXR106758.
- L-methylmalonyl-CoA <=> Succinyl-CoA in the cytosol. (R)-Methylmalonyl-CoA CoA-carbonylmutase (EC 5.4.99.2), encoded by NC_022997_1_3119867_3121738 and (NC_022997_1_3121833_3123974 or NC_022997_1_3638738_3640666). KEGG R00833; MetaNetX MNXR101661.
- ATP + H2CO3 + Propionyl-CoA => H+ + ADP + Phosphate + D-methylmalonyl-CoA in the cytosol. Propanoyl-CoA:carbon-dioxide ligase (ADP-forming) (EC 6.4.1.3), encoded by NC_022997_1_1811331_1813340 and NC_022997_1_221908_220376. KEGG R01859; MetaNetX MNXR103100.
- L-methylmalonyl-CoA <=> D-methylmalonyl-CoA in the cytosol. Methylmalonyl-CoA epimerase (EC 5.1.99.1), encoded by NC_022997_1_3320912_3320514. KEGG R02765; MetaNetX MNXR101657.
- 3-Hydroxypropanoyl-CoA <=> H2O + Acrylyl-CoA in the cytosol. 3-Hydroxypropionyl-CoA hydro-lyase (EC 4.2.1.17), encoded by NC_022997_1_2403845_2401908. KEGG R03045; MetaNetX MNXR100691.
- 4 H+ + ATP + H2CO3 + Butyryl-CoA => ADP + Phosphate + Ethylmalonyl-CoA in the cytosol. butanoyl-CoA:carbon-dioxide ligase (ADP-forming) (EC 6.4.1.3), encoded by NC_022997_1_1811331_1813340 and NC_022997_1_221908_220376. KEGG R08924; MetaNetX MNXR112415.
- H+ + NADPH + 3-Oxopropanoate => NADP + Hydracrylic acid in the cytosol. 3-hydroxypropionate:NADP+ oxidoreductase (EC 1.1.1.298), encoded by NC_022997_1_1586587_1587174.

Genes: NC_022997_1_2106087_2107280, NC_022997_1_3327119_3325878, NC_022997_1_3287331_3288227, NC_022997_1_2169738_2168290, NC_022997_1_3119867_3121738, NC_022997_1_3121833_3123974, NC_022997_1_3638738_3640666, NC_022997_1_1811331_1813340, NC_022997_1_221908_220376, NC_022997_1_3320912_3320514, NC_022997_1_2403845_2401908, NC_022997_1_142739_143695, NC_022997_1_3603463_3602609, NC_022997_1_1104429_1105760, NC_022997_1_1811331_1812785, NC_022997_1_1586587_1587174

Subsystem: 3-hydroxypropanoate cycle